# Inositol phosphate metabolism - Wolbachia endosymbiont of Ostrinia furnacalis
KEGG pathway wex00562
Organism: Wolbachia endosymbiont of Ostrinia furnacalis (Prokaryotes > Bacteria > Alphaproteobacteria > Wolbachia)
Projected from a reference pathway through KEGG orthologs, so not all of it need apply to this organism.
Class: Metabolism > Carbohydrate metabolism

## Reactions
1D-myo-Inositol 3-phosphate => myo-Inositol. 1D-myo-Inositol 3-phosphate + H2O <=> myo-Inositol + Orthophosphate (R01187, EC 3.1.3.25). Catalysed by myo-inositol-1(or 4)-monophosphatase: M1L25_001122.
Inositol 1-phosphate => myo-Inositol. Inositol 1-phosphate + H2O <=> myo-Inositol + Orthophosphate (R01185, EC 3.1.3.25). Catalysed by myo-inositol-1(or 4)-monophosphatase: M1L25_001122.
Glycerone phosphate => D-Glyceraldehyde 3-phosphate. D-Glyceraldehyde 3-phosphate <=> Glycerone phosphate (R01015, EC 5.3.1.1). Catalysed by triosephosphate isomerase (TIM): M1L25_000988.
myo-Inositol 4-phosphate => myo-Inositol. myo-Inositol 4-phosphate + H2O <=> myo-Inositol + Orthophosphate (R01186, EC 3.1.3.25). Catalysed by myo-inositol-1(or 4)-monophosphatase: M1L25_001122.
